Streptomycin biosynthesis in Bartonella australis (strain Aust/NH1)
Subsystem of Path2Models BMID000000142495, a genome-scale metabolic model of Bartonella australis (strain Aust/NH1). It holds 2 reactions and 3 genes.
The model assigns no subsystems; reactions are grouped by the KEGG pathway of their KEGG reaction, so a group may be only a fragment of its pathway. Arrows are two-way because the pipeline did not curate directions.

1. 1D-myo-Inositol 3-phosphate phosphohydrolase, EC 3.1.3.25
   H2O + 1D-myo-inositol 3-phosphate(2-) <-> myo-inositol + phosphate  (intracellular)
   Genes: BAnh1_01910 or BAnh1_11400

2. alpha-D-Glucose 1-phosphate 1,6-phosphomutase, EC 5.4.2.2, 5.4.2.5
   beta-D-glucose 6-phosphate(2-) <-> alpha-D-glucose 1-phosphate(2-)  (intracellular)
   Genes: BAnh1_10480